One subsystem of Path2Models BMID000000140291, a genome-scale metabolic model of Bacillus cereus (strain ATCC 14579 / DSM 31): 2 reactions and 3 genes.
The model assigns no subsystems; reactions are grouped by the KEGG pathway of their KEGG reaction, so a group may be only a fragment of its pathway. Arrows are two-way because the pipeline did not curate directions.

1. Glycocholate amidohydrolase, EC 3.5.1.24
   glycocholate + H2O <-> glycine + cholate  (intracellular)
   Genes: BC1015 or MetaCyc_GJEU_2365_MONOMER or MetaCyc_GJEU_1015_MONOMER

2. Taurocholate amidohydrolase, EC 3.5.1.24
   H2O + Taurocholate <-> taurine + cholate  (intracellular)
   Genes: BC1015

Genes: BC1015, MetaCyc_GJEU_2365_MONOMER, MetaCyc_GJEU_1015_MONOMER

Subsystem: Primary bile acid biosynthesis